TparvaMuguga (maureencarey/paradigm): Glycine, serine and threonine metabolism
Organism: an organism or community that the file does not name
4 reactions and 3 genes.
The model file names no subsystems; reactions are grouped by the subsystem or pathway that their identifiers have in BiGG, VMH, KEGG or MetaCyc, so a group may be only a fragment of its pathway.

1. Dihydrolipoamide dehydrogenase (LPD5)
   Dihydrolipoyl carrier protein LarG + Nicotinamide adenine dinucleotide -> H+ + Lipoyl carrier protein LarG + Nicotinamide adenine dinucleotide - reduced  (cytosol)
   Genes: TP03_0227-t26_1-p1

2. 2-Oxobutanoate dehydrogenase, cytosolic (OBDHc)
   2-Oxobutanoate + Coenzyme A + Nicotinamide adenine dinucleotide -> CO2 + Nicotinamide adenine dinucleotide - reduced + Propanoyl-CoA  (cytosol)
   Genes: (TP01_0956-t26_1-p1 and TP03_0227-t26_1-p1 and TP04_0457-t26_1-p1) or (TP01_0956-t26_1-p1 and TP04_0457-t26_1-p1)

3. GCC2, EC 2.1.2.10
   S aminomethyldihydrolipoamide + 5,6,7,8-Tetrahydrofolate -> Dihydrolipoamide + 5,10-Methylenetetrahydrofolate + Ammonium  (cytosol)

4. Glycine-cleavage complex (GCCa), EC 1.4.4.2
   Glycine + H+ + Lipoylprotein -> S Aminomethyldihydrolipoylprotein + CO2  (cytosol)